One subsystem of all_models_refined (auz107/DS_Lab), a genome-scale metabolic model of Chlamydomonas reinhardtii: 8 reactions and 9 genes.

- 5-Methylthioadenosine + H+ + Spermine <=> S-Adenosylmethioninamine + Spermidine in the chloroplast. S-adenosylmethioninamine:spermidine 3-aminopropyltransferase (EC 2.5.1.16, 2.5.1.22), encoded by CRv4_Au5.s6.g12425.t1.
- H2O + O2 + Spermidine => 1,3-Diaminopropane + 4-Aminobutanal + Hydrogen peroxide in the chloroplast. spermidine dehydrogenase, encoded by CRv4_Au5.s1.g1280.t1.
- 1,3-Diaminopropane + H2O + O2 => beta-Aminopropion aldehyde + Hydrogen peroxide + Ammonium in the chloroplast. primary-amine oxidase, encoded by CRv4_Au5.s1.g987.t1.
- beta-Aminopropion aldehyde + H2O + NAD+ => beta-Alanine + 2 H+ + NADH in the chloroplast. 3-aminopropanal:NAD+ oxidoreductase, encoded by CRv4_Au5.s12.g3076.t1.
- Anserine + H2O => beta-Alanine + N(pai)-Methyl-L-histidine in the cytosol. beta-Alanine dipeptidase (EC 3.4.13.20, 3.4.13.5), encoded by CRv4_Au5.s12.g3012.t1.
- beta-Alanine + ATP + (R)-Pantoate => AMP + 2 H+ + (R)-Pantothenate + Diphosphate in the cytosol. pantoate---beta-alanine ligase (EC 6.3.2.1), encoded by CRv4_Au5.s2.g8605.t2.
- L-Carnosine + H2O => beta-Alanine + L-Histidine in the chloroplast. Histidine dipeptidase, encoded by CRv4_Au5.s13.g5199.t1.
- FAD + Propanoyl-CoA <=> FADH2 + Propenoyl-CoA in the mitochondrion. Propanoyl-CoA:(acceptor) 2,3-oxidoreductase (EC 1.3.8.7), encoded by CRv4_Au5.s11.g2419.t1 or CRv4_Au5.s16.g6569.t1.

Subsystem: beta-Alanine metabolism